Pyruvate metabolism in Aminobacterium colombiense DSM 12261
Subsystem of KBase model GCF_000025885.1, a genome-scale metabolic model of Aminobacterium colombiense DSM 12261. It holds 6 reactions and 10 genes.
The model file names no subsystems; reactions are grouped by the subsystem or pathway that their identifiers have in BiGG, VMH, KEGG or MetaCyc, so a group may be only a fragment of its pathway.

reaction | equation | compartment | EC | gene rule | PMID
oxaloacetate carboxy-lyase (pyruvate-forming) | Oxaloacetate + H+ => CO2 + Pyruvate | cytosol | 1.1.1.38, 1.1.1.40, 4.1.1.112 | AMICO_RS07910 and AMICO_RS01315 and AMICO_RS04505 | -
ATP:pyruvate,water phosphotransferase | H2O + ATP + Pyruvate => Phosphate + AMP + Phosphoenolpyruvate + 3 H+ | cytosol | 2.7.9.2 | ppsA [AMICO_RS03850] | -
ATP:pyruvate,phosphate phosphotransferase | ATP + Phosphate + Pyruvate <=> PPi + AMP + Phosphoenolpyruvate + 2 H+ | cytosol | 2.7.9.1 | ppdK [AMICO_RS03845] | -
Acetyl phosphate phosphohydrolase | H2O + Acetylphosphate => Phosphate + Acetate + H+ | cytosol | 3.6.1.7 | AMICO_RS00885 | -
(S)-Malate:NADP+ oxidoreductase(oxaloacetate-decarboxylating) | NADP + L-Malate => NADPH + CO2 + Pyruvate | cytosol | 1.1.1.40 | AMICO_RS00655 and AMICO_RS09110 and AMICO_RS06905 | -
(R)-S-Lactoylglutathione hydrolase | H2O + (R)-S-Lactoylglutathione => GSH + H+ + D-Lactate | cytosol | 3.1.2.6 | AMICO_RS03015 | -